EMBL GEMs Neisseria elongata subsp glycolytica ATCC 29315, a genome-scale metabolic model of Neisseria elongata subsp glycolytica ATCC 29315: subsystems with one or two reactions
The model file names no subsystems; reactions are grouped by the subsystem or pathway that their identifiers have in BiGG, VMH, KEGG or MetaCyc, so a group may be only a fragment of its pathway.

Urea cycle and metabolism of amino groups
- 4-Aminobutanal + H2O + NADP+ → 4-Aminobutanoate + 2 H+ + NADPH in the cytosol. 4-Aminobutyraldehyde:NAD+ oxidoreductase (EC 1.2.1.3), encoded by WP_040666492.1.

Aminosugars metabolism
- N-Acetyl-D-glucosamine 6-phosphate ⇌ N-Acetyl-D-glucosamine 1-phosphate in the cytosol. Phosphoacetylglucosamine mutase (EC 5.4.2.3), no gene assigned.

Fatty Acid Degradation
- Crotonoyl-CoA + H+ + NADH → Butanoyl-CoA + NAD+ in the cytosol. Acyl-CoA dehydrogenase (butanoyl-CoA) (EC 1.3.99.2), encoded by WP_003774200.1.

Vitamins & Cofactor Biosynthesis
- Acyl carrier protein + H2O → Apoprotein + H+ + Pantetheine 4'-phosphate in the cytosol. [acyl-carrier-protein] phosphodiesterase (EC 3.1.4.14), encoded by WP_003772162.1.

Nucleotides and nucleic acids
- ATP + Deoxycytidine → ADP + DCMP + H+ in the cytosol. Deoxycytidine kinase (EC 2.7.1.145, 2.7.1.213, 2.7.1.74), no gene assigned.
- ATP + Deoxyinosine → ADP + DIMP in the cytosol. Deoxyinosine kinase, encoded by DYA92_RS01640 [WP_040666530_1].

Coenzymes and prosthetic groups
- 5-amino-1-(5-phospho-D-ribosyl)imidazole + H2O → 4-Amino-5-hydroxymethyl-2-methylpyrimidine + Glycolaldehyde + 0.5 O2 + Phosphate in the cytosol. 4 amino 5 hydroxymethyl 2 methylpyrimidine synthetase, no gene assigned.

Purine metabolism (De novo)
- 5-amino-1-(5-phospho-D-ribosyl)imidazole + ATP + CO2 + H2O → 5-amino-1-(5-phospho-D-ribosyl)imidazole-4-carboxylate + ADP + 2 H+ + Phosphate in the cytosol. Phosphoribosylaminoimidazole carboxylase  ATP dependent, encoded by WP_003771615.1 and WP_003775019.1.

TCA cycle
- NAD+ + Dihydrolipoamide → H+ + NADH + Lipoamide in the cytosol. Pyruvate dehydrogenase (dihydrolipoamide dehydrogenase) reversible (EC 1.8.1.4), encoded by WP_003775725.1 or WP_041961494.1.
- 2-Oxoglutarate + H+ + Lipoamide ⇌ CO2 + S Succinyldihydrolipoamide in the cytosol. Oxoglutarate dehydrogenase (lipoamide) (EC 1.2.4.2), encoded by WP_003775345.1.

Butanoate metabolism
- NAD+ + R R 2 3 Butanediol ⇌ H+ + NADH + R Acetoin in the cytosol. R R  butanediol dehydrogenase (EC 1.1.1.4), encoded by WP_040666181.1.
- CO2 + H2O ⇌ H+ + Bicarbonate in the cytosol. HCO3 equilibration reaction (EC 4.2.1.1), encoded by WP_003770203.1 (can also be spontaneous).

Pyrimidine metabolism
- CTP + H+ + H2O → Ammonium + UTP in the cytosol. DCTP deaminase (EC 3.5.4.13), encoded by dcd [WP_004565761_1].
- Cytidine + ITP → CMP + H+ + IDP in the cytosol. ITP:cytidine 5'-phosphotransferase (EC 2.7.1.48), no gene assigned.

Purine metabolism
- ATP + Deoxyguanosine → ADP + DGMP + H+ in the cytosol. Deoxyguanosine kinase (EC 2.7.1.113, 2.7.1.145, 2.7.1.74), encoded by DYA92_RS01640 [WP_040666530_1].

Folate biosynthesis
- Dihydroneopterin → Glycolaldehyde + 2 Amino 4 hydroxy 6 hydroxymethyl 7 8 dihydropteridine in the cytosol. Dihydroneopterin aldolase, encoded by WP_003775464.1.
- 4-Aminobenzoate + 2 Amino 4 hydroxy 6 hydroxymethyl 7 8 dihydropteridine → Dihydropteroate + H2O in the cytosol. Dihydropteroate synthase, encoded by WP_040665894.1.

Riboflavin metabolism
- GTP + 3 H2O → Formate + 2 H+ + Diphosphate + 2 5 Diamino 6 hydroxy 4 5 phosphoribosylamino pyrimidine in the cytosol. GTP cyclohydrolase II, encoded by WP_003772334.1 or ribA [WP_003774862_1].
- H+ + H2O + 2 5 Diamino 6 hydroxy 4 5 phosphoribosylamino pyrimidine → 5-Amino-6-(5'-phosphoribosylamino)uracil + Ammonium in the cytosol. Diaminohydroxyphosphoribosylaminopyrimidine deaminase, encoded by WP_040666131.1.

Lysine metabolism
- 2-Oxoglutarate + D-Lysine ⇌ D-Glutamate + 6-Amino-2-oxohexanoate in the cytosol. D Lysine2 oxoglutarate aminotransferase, encoded by WP_003769752.1.
- Pyruvate + D-Lysine ⇌ D-Alanine + 6-Amino-2-oxohexanoate in the cytosol. D Lysinepyruvate aminotransferase, encoded by WP_003769752.1.

Fructose and mannose metabolism
- D-Fructose 1-phosphate ⇌ Dihydroxyacetone phosphate + D-Glyceraldehyde in the cytosol. D Fructose 1 phosphate D glyceraldehyde 3 phosphate lyase (EC 4.1.2.13), no gene assigned.
- NAD+ + D-Sorbitol → D-Fructose + H+ + NADH in the cytosol. D sorbitol dehydrogenase  D fructose producing (EC 1.1.1.15), encoded by WP_003771835.1.

Phosphate and sulfur
- Methanesulfonate + O2 + Flavin mononucleotide reduced → Formaldehyde + FMN + H+ + H2O + Sulfite in the cytosol. FmnRD dependent monooxygenase  methanesulfonate, encoded by WP_003775714.1.

Energy Metabolism
- 2 Fe3+ [extracellular space] + Ubiquinol [cytosol] → 2 Fe2+ [extracellular space] + 2 H+ [extracellular space] + Ubiquinone [cytosol]. Quinon:iron(III) oxidoreductase, no gene assigned.
- 3 H+ [cytosol] + NADH [cytosol] + Ubiquinone [cytosol] → NAD+ [cytosol] + 2 H+ [extracellular space] + Ubiquinol [cytosol]. NADH dehydrogenase, encoded by WP_040665734.1.

Membrane bioenergetics
- FMN + H+ + NADPH → NADP+ + Flavin mononucleotide reduced in the cytosol. FMN reductase  NADPH dependent, encoded by WP_003770246.1.

Galactose metabolism
- H2O + Tryptophanyl-beta-D-glucuronide → D-Glucuronate + H+ + L-Tryptophan in the cytosol. Beta-glucuronidase (tryptophanyl), no gene assigned.
- L-Tryptophan + UDP-D-glucuronate ⇌ UDP + Tryptophanyl-beta-D-glucuronide in the cytosol. Glucuronosyltransferase (tryptophanyl), no gene assigned.

Glyoxylate and dicarboxylate metabolism
- Glycolate + O2 → Glyoxylate + Hydrogen peroxide in the cytosol. Glycolate oxidase (EC 1.1.3.15), encoded by WP_040665879.1.
- Glyoxylate + H2O + NAD+ → 2 H+ + NADH + Oxalate in the cytosol. Glyoxylate oxidase, encoded by WP_040666492.1.

Glycerolipid metabolism
- D-Glyceraldehyde + H2O + NAD+ → (R)-Glycerate + 2 H+ + NADH in the cytosol. D-Glyceraldehyde dehydrogenase (EC 1.2.1.3), encoded by WP_040666492.1.

Glutathione metabolism
- Reduced glutathione + H2O → Cys-Gly + L-Glutamate in the cytosol. Glutathione hydralase (periplasmic) (EC 3.4.19, 3.4.19.13), no gene assigned.

Tyrosine metabolism
- 2-Hydroxyhepta-2-4-dienedioate ⇌ 2-Oxohept-3-ene-1,7-dioate in the cytosol. 2-hydroxyhepta-2,4-diene-1,7-dioate isomerase, encoded by WP_003774657.1.

Central Metabolism
- Myo-Inositol + NAD+ → H+ + NADH + 2-Inosose in the cytosol. Inositol 2-dehydrogenase (EC 1.1.1.18), encoded by WP_003771805.1.

Nucleotide Metabolism
- H+ + H2O + 5-Methylcytosine ⇌ Ammonium + Thymine in the cytosol. 5-Methylcytosine aminohydrolase (EC 3.5.4.1), encoded by WP_003771361.1.

Polyprenyl Metabolism
- 2-C-methyl-D-erythritol 2,4-cyclodiphosphate + H+ → 1-hydroxy-2-methyl-2-(E)-butenyl 4-diphosphate + H2O in the cytosol. 2C-methyl-D-erythritol 2,4 cyclodiphosphate dehydratase, encoded by WP_040666367.1.

1 2 Propanediol Catabolism
- CoA + NAD+ + Propanal ⇌ H+ + NADH + Propanoyl-CoA in the cytosol. Methylmalonate-semialdehyde dehydrogenase (propanol) (EC 1.2.1.87), no gene assigned.

NAD Metabolism
- ATP + Deamino-NAD+ + L-Glutamine + H2O → AMP + L-Glutamate + H+ + NAD+ + Diphosphate in the cytosol. Nicotinate-mononucleotide adenylyltransferase (EC 6.3.5.1), encoded by WP_003771673.1.

Other
- H+ + Ammonia ⇌ Ammonium in the cytosol. Ammomnium proton dissociation, spontaneous (no gene).

Biomass and maintenance functions
- ATP + H2O → ADP + H+ + Phosphate in the cytosol. Nucleoside-triphosphatase (ATP) (EC 3.6.4.9), encoded by WP_003773321.1 or WP_041961281.1 or WP_041961586.1.
- ATP + H2O → ADP + H+ + Phosphate in the cytosol. ATP maintenance requirement (EC 3.6.1.15, 3.6.1.3, 3.6.1.5), spontaneous (no gene).

Amino Acid Metabolism
- N2-Acetyl-L-ornithine + L-Glutamate ⇌ N-Acetyl-L-glutamate + Ornithine in the cytosol. Ornithine transacetylase (EC 2.3.1.35), encoded by WP_003771309.1.

Aromatic Acid Breakdown
- Phenylacetic acid [extracellular space] ⇌ Phenylacetic acid [periplasm]. Phenylacetic acid transport via outer membrane porin, no gene assigned.

Gluconeogenesis
- H+ + Pyruvate + Lipoamide → CO2 + S-Acetyldihydrolipoamide in the cytosol. Pyruvate dehydrogenase (lipoamide) (EC 1.2.4.1), encoded by WP_003770082.1 or WP_003775725.1.
- CoA + S-Acetyldihydrolipoamide ⇌ Acetyl-CoA + Dihydrolipoamide in the cytosol. Pyruvate dehydrogenase (dihydrolipoamide) reversible (EC 2.3.1.12), encoded by WP_041961398.1.

Respiration
- ATP + Diphosphate → ADP + Inorganic triphosphate in the cytosol. Polyphosphate kinase, encoded by WP_040666517.1 or WP_041961378.1.
- ATP + Phosphate → ADP + Diphosphate in the cytosol. Polyphosphate kinase, encoded by WP_041961378.1.

Vitamin B6 metabolism
- O2 + Pyridoxine → Hydrogen peroxide + Pyridoxal in the cytosol. Pyridoxine oxidase (EC 1.4.3.5), encoded by WP_003772087.1 or WP_040666429.1.

Pyridoxine Metabolism
- 2 Hydrogen peroxide + Pyridoxamine → 2 H2O + Ammonium + 0.5 O2 + Pyridoxal in the cytosol. Pyridoxal oxidase (EC 1.4.3.5), encoded by WP_003772087.1.

Pentose and glucuronate interconversions
- H+ [extracellular space] + Ribitol [extracellular space] → H+ [cytosol] + Ribitol [cytosol]. Ribitol transport in via proton symporter, no gene assigned.
- NAD+ + Ribitol ⇌ H+ + NADH + D-Ribulose in the cytosol. Ribitol dehydrogenase (EC 1.1.1.56), encoded by WP_003769555.1.

Nucleotides
- ATP + H+ + Sulfate → Adenosine 5'-phosphosulfate + Diphosphate in the cytosol. Sulfate adenylyltransferase (EC 2.7.7.4), encoded by WP_003775322.1 and WP_041961351.1.

Secondary transporters
- H+ [extracellular space] + D-Sorbitol [extracellular space] → H+ [cytosol] + D-Sorbitol [cytosol]. D sorbitol transport in via proton symport, no gene assigned.

Glycine, serine and threonine metabolism
- L-Serine → H+ + Pyruvate + Ammonia in the cytosol. SER AL (EC 4.3.1.19), encoded by WP_040666459.1.

Cofactor Metabolism
- Isochorismate + Succinic semialdehyde → 2-Succinyl-6-hydroxy-2,4-cyclohexadiene-1-carboxylate + Pyruvate in the cytosol. SHCHCS, no gene assigned.

Alanine, aspartate and glutamate metabolism
- Pyruvate + L-Serine ⇌ L-Alanine + Hydroxypyruvate in the cytosol. Serine-pyruvate aminotransferase (EC 2.6.1.51), encoded by WP_003774555.1.

Oxidoreduction of electron transfer metabolites
- H+ + NADPH + Succinyl-CoA ⇌ CoA + NADP+ + Succinic semialdehyde in the cytosol. Succinyl-coA reductase (NADPH) (EC 1.2.1.76), encoded by WP_041961342.1.

Lipopolysaccharide biosynthesis
- DTDP-L-rhamnose + NADP+ ⇌ DTDP-4-dehydro-6-deoxy-L-mannose + H+ + NADPH in the cytosol. DTDP-4-dehydrorhamnose reductase (EC 1.1.1.133), encoded by WP_003770951.1.

Cofactor and Prosthetic Group Metabolism
- Hydrogen peroxide + Reduced thioredoxin → 2 H2O + Oxidized thioredoxin in the cytosol. Hydrogen peroxide reductase (thioredoxin) (EC 1.11.1.16), encoded by (WP_003770717.1 and WP_003772331.1) or (WP_003772331.1 and WP_003773510.1).

Amino acids and related molecules
- L-Cysteine + H2O → H+ + Hydrogen sulfide + Ammonium + Pyruvate in the cytosol. Tryptophanase  L cysteine (EC 4.4.1.1, 4.4.1.28, 4.4.1.8), encoded by WP_003772945.1.

Tryptophan metabolism
- 2-Oxoglutarate + L-Tryptophan ⇌ L-Glutamate + Indolepyruvate in the cytosol. Tryptophan transaminase (EC 2.6.1.27), encoded by WP_003769752.1.